Glycerolipid metabolism in Lactiplantibacillus plantarum WCFS1
Subsystem of model_Lplantarum_sampler (BioSystemsUM/merlinv4_paper), a genome-scale metabolic model of Lactiplantibacillus plantarum WCFS1. It holds 10 reactions and 15 genes.

1. UTP + D-Glucose 1-phosphate <=> Diphosphate + UDP-glucose, EC 2.7.7.64, 2.7.7.9
   D-Glucose 1-phosphate + UTP <-> Diphosphate + UDP-glucose  (inside)
   Genes: lp_0757

2. UDP-glucose + 1,2-Diacyl-sn-glycerol <=> UDP + 1,2-Diacyl-3-alpha-D-glucosyl-sn-glycerol, EC 2.4.1.337
   1,2-Diacyl-sn-glycerol + UDP-glucose <-> 1,2-Diacyl-3-alpha-D-glucosyl-sn-glycerol + UDP  (inside)
   Genes: lp_1275

3. Digalactosyl-diacylglycerol + H2O <=> 1,2-Diacyl-3-beta-D-galactosyl-sn-glycerol + D-Galactose, EC 3.2.1.22
   H2O + Digalactosyl-diacylglycerol <-> 1,2-Diacyl-3-beta-D-galactosyl-sn-glycerol + D-Galactose  (inside)
   Genes: lp_3485

4. Propane-1,3-diol + NAD+ <=> 3-Hydroxypropanal + NADH + H+, EC 1.1.1.202
   Propane-1,3-diol + NAD+ <-> H+ + NADH + 3-Hydroxypropanal  (inside)
   Genes: lp_3051

5. Acyl-[acyl-carrier protein] + Orthophosphate <=> Acyl phosphate + Acyl-carrier protein, EC 2.3.1.274
   Acyl-[acyl-carrier protein] + Orthophosphate <-> Acyl-carrier protein + Acyl phosphate  (inside)
   Genes: lp_1628

6. Acyl phosphate + sn-Glycerol 3-phosphate <=> 1-Acyl-sn-glycerol 3-phosphate + Orthophosphate, EC 2.3.1.275
   sn-Glycerol 3-phosphate + Acyl phosphate <-> 1-Acyl-sn-glycerol 3-phosphate + Orthophosphate  (inside)
   Genes: lp_1842

7. ATP + D-Glycerate <=> ADP + 3-Phospho-D-glycerate, EC 2.7.1.31
   D-Glycerate + ATP <-> ADP + 3-Phospho-D-glycerate  (inside)
   Genes: lp_3266

8. Phosphoenolpyruvate + Glycerone <=> Pyruvate + Glycerone phosphate, EC 2.7.1.121
   Phosphoenolpyruvate + Glycerone <-> Glycerone phosphate + Pyruvate  (inside)
   Genes: lp_0170 or lp_0169 or lp_0168

9. ATP + Glycerol <=> ADP + sn-Glycerol 3-phosphate, EC 2.7.1.30
   ATP + Glycerol <-> sn-Glycerol 3-phosphate + ADP  (inside)
   Genes: lp_1250 or lp_0370 or lp_0834

10. ATP + 1,2-Diacyl-sn-glycerol <=> ADP + Phosphatidate, EC 2.7.1.107
   ATP + 1,2-Diacyl-sn-glycerol <-> ADP + Phosphatidate  (inside)
   Genes: lp_1968 or lp_1150

Genes: lp_0757, lp_3485, lp_1275, lp_3051, lp_1628, lp_3266, lp_1842, lp_0170, lp_0169, lp_0168, lp_1250, lp_0370, lp_0834, lp_1968, lp_1150